One subsystem of GCA_000828055.2 (dienerlab/2026_strain_course), a genome-scale metabolic model of an organism or community that the file does not name: 5 reactions and 16 genes.

reaction | equation | compartment | EC | gene rule | PMID
Benzaldehyde:NAD+ oxidoreductase | H2O + NAD + Benzaldehyde ⇌ 2 H+ + NADH + Benzoate | cytosol | 1.2.1.28 | CP010523_2_1277 or CP010523_2_2304 or CP010523_2_2598 or CP010523_2_2751 or CP010523_2_2806 or CP010523_2_3358 or CP010523_2_3364 or CP010523_2_3783 or CP010523_2_4123 or CP010523_2_4450 | -
Gentisate aldehyde:NAD+ oxidoreductase | H2O + NAD + Gentisate aldehyde ⇌ 2 H+ + NADH + Gentisate | cytosol | 1.2.1.29 | CP010523_2_1277 or CP010523_2_2304 or CP010523_2_2598 or CP010523_2_2751 or CP010523_2_2806 or CP010523_2_3358 or CP010523_2_3364 or CP010523_2_3783 or CP010523_2_4123 or CP010523_2_4450 | -
4-Hydroxyphenylacetaldehyde:NAD+ oxidoreductase | H2O + NAD + 4-Hydroxyphenylacetaldehyde ⇌ 2 H+ + NADH + 4-Hydroxyphenylacetate | cytosol | 1.2.1.5 | CP010523_2_1277 or CP010523_2_2304 or CP010523_2_2598 or CP010523_2_2751 or CP010523_2_2806 or CP010523_2_3358 or CP010523_2_3364 or CP010523_2_3783 or CP010523_2_4123 or CP010523_2_4450 | -
3,4-Dihydroxyphenylacetaldehyde:NAD+ oxidoreductase | H2O + NAD + Protocatechuatealdehyde ⇌ 2 H+ + NADH + Homoprotocatechuate | cytosol | 1.2.1.3 | CP010523_2_1108 or CP010523_2_1277 or CP010523_2_1997 or CP010523_2_2298 or CP010523_2_2304 or CP010523_2_2598 or CP010523_2_2751 or CP010523_2_2806 or CP010523_2_3358 or CP010523_2_3364 or CP010523_2_3783 or CP010523_2_3837 or CP010523_2_4123 or CP010523_2_4450 or CP010523_2_4470 or CP010523_2_4575 | -
p-cumic aldehyde:NAD+ oxidoreductase | H2O + NAD + Cuminaldehyde ⇌ 2 H+ + NADH + p-Cumate | cytosol | 1.2.1.29 | CP010523_2_1277 or CP010523_2_2304 or CP010523_2_2598 or CP010523_2_2751 or CP010523_2_2806 or CP010523_2_3358 or CP010523_2_3364 or CP010523_2_3783 or CP010523_2_4123 or CP010523_2_4450 | -

Genes: CP010523_2_1277, CP010523_2_2304, CP010523_2_2598, CP010523_2_2751, CP010523_2_2806, CP010523_2_3358, CP010523_2_3364, CP010523_2_3783, CP010523_2_4123, CP010523_2_4450, CP010523_2_1108, CP010523_2_1997, CP010523_2_2298, CP010523_2_3837, CP010523_2_4470, CP010523_2_4575

Subsystem: 4-nitrotoluene degradation I